Path2Models BMID000000142152: Tetracycline biosynthesis
Organism: Helicobacter pylori (strain F30)
1 reaction and 4 genes.
The model assigns no subsystems; reactions are grouped by the KEGG pathway of their KEGG reaction, so a group may be only a fragment of its pathway. Arrows are two-way because the pipeline did not curate directions.

1. Acetyl-CoA:carbon-dioxide ligase (ADP-forming), EC 6.4.1.2
   H(+) + malonyl-CoA(5-) + ADP + phosphate ⇌ acetyl-CoA(4-) + ATP + bicarbonate  (intracellular)
   Genes: HPF30_0303 or HPF30_0304 or HPF30_0391 or HPF30_0769